Path2Models BMID000000142048: D-Glutamine and D-glutamate metabolism
Organism: Haemophilus influenzae (strain PittEE)
6 reactions and 10 genes.
The model assigns no subsystems; reactions are grouped by the KEGG pathway of their KEGG reaction, so a group may be only a fragment of its pathway. Arrows are two-way because the pipeline did not curate directions.

- H(+) + ADP + phosphate + UDP-N-acetylmuramoyl-L-alanyl-D-glutamate(4-) ⇌ UDP-N-acetylmuramoyl-L-alaninate(3-) + ATP + D-glutamate in the intracellular. UDP-N-acetylmuramoyl-L-alanine:D-glutamate ligase(ADP-forming) (EC 6.3.2.9), encoded by CGSHiEE_06370 or MetaCyc_GJDD_1185_MONOMER. KEGG R02783.
- L-glutamate ⇌ D-glutamate in the intracellular. glutamate racemase (EC 5.1.1.3), encoded by CGSHiEE_03340 or MetaCyc_GJDD_641_MONOMER. KEGG R00260.
- H(+) + UDP-N-acetylmuramoyl-L-alaninate(3-) + ADP + phosphate ⇌ ATP + L-alanine zwitterion + UDP-N-acetyl-alpha-D-muramate in the intracellular. UDP-N-acetylmuramate:L-alanine ligase (ADP-forming) (EC 6.3.2.8), encoded by CGSHiEE_06355 or MetaCyc_GJDD_1182_MONOMER. KEGG R03193.
- H2O + L-glutamine zwitterion ⇌ NH4(+) + L-glutamate in the intracellular. L-Glutamine amidohydrolase (EC 1.4.1.13, 1.4.7.1, 3.5.1.2, 3.5.1.38, 4.3.3.6, 6.3.5.4, 6.3.5.5), encoded by MetaCyc_GJDD_743_MONOMER. KEGG R00256.
- H2O + NADP(+) + L-glutamate ⇌ H(+) + NH4(+) + 2-oxoglutarate + NADPH in the intracellular. L-Glutamate:NADP+ oxidoreductase (deaminating) (EC 1.4.1.13, 1.4.1.2, 1.4.1.3, 1.4.1.4), encoded by CGSHiEE_02310 or CGSHiEE_05750 or MetaCyc_GJDD_440_MONOMER. KEGG R00248.
- H2O + NAD(+) + L-glutamate ⇌ H(+) + NADH(2-) + NH4(+) + 2-oxoglutarate in the intracellular. L-glutamate:NAD+ oxidoreductase (deaminating) (EC 1.4.1.2, 1.4.1.3, 1.4.1.4), encoded by CGSHiEE_02310 or CGSHiEE_05750. KEGG R00243.

Genes: CGSHiEE_02310, CGSHiEE_05750, MetaCyc_GJDD_440_MONOMER, CGSHiEE_06355, MetaCyc_GJDD_1182_MONOMER, CGSHiEE_06370, MetaCyc_GJDD_1185_MONOMER, CGSHiEE_03340, MetaCyc_GJDD_641_MONOMER, MetaCyc_GJDD_743_MONOMER